Organism: Saccharomyces cerevisiae S288C
Source: YMDB

Proteins
Probable 1-acyl-sn-glycerol-3-phosphate acyltransferase (SLC1, YDL052C, P33333); Glycerol-3-phosphate O-acyltransferase 1 (GPT1, YBL011W, P32784); Glycerol-3-phosphate O-acyltransferase 2 (GPT2, YKR067W, P36148); Lysophospholipid acyltransferase (ALE1, YOR175C, Q08548); CDP-diacylglycerol--glycerol-3-phosphate 3-phosphatidyltransferase (PGS1, YCL004W, P25578); Phosphatidate cytidylyltransferase (CDS1, YBR029C, P38221); Cardiolipin synthase (CRD1, YDL142C, Q07560); Lipase 5 (TGL5, YOR081C, Q12043); Lipase 4 (TGL4, YKR089C, P36165); Phosphatidylglycerophosphatase GEP4, mitochondrial (GEP4, YHR100C, P38812); Taz1p (N1NWI7); Cld1p (N1P9W4); Mitochondrial distribution and morphology protein 35 (MDM35, YKL053C-A, O60200); Mitochondrial distribution and morphology protein 10 (MDM10, YAL010C, P18409); Maintenance of mitochondrial morphology protein 1 (MMM1, YLL006W, P41800); Mitochondrial distribution and morphology protein 34 (MDM34, YGL219C, P53083); Phosphatidate cytidylyltransferase, mitochondrial (TAM41, YGR046W, P53230); Protein UPS1, mitochondrial (UPS1, YLR193C, Q05776); Lysophosphatidic acid:oleoyl-CoA acyltransferase 1 (LOA1, YPR139C, Q06508); Mitochondrial distribution and morphology protein 12 (MDM12, YOL009C, Q92328)

Metabolites
Coenzyme A; Glycerol 3-phosphate; Pyrophosphate; LPA(16:0/0:0); Cytidine triphosphate; Palmityl-CoA; Dihydroxyacetone phosphate; Cytidine monophosphate; NADPH; NADP; hexadec-2-enoyl-CoA; palmitoyl-CoA; hydron; water; phosphate; PA(16:0/16:1(9Z)); CL(14:1(11Z)/20:0/14:1(9Z)/20:0); 1-MLCL(0:0/16:0/16:0/16:0); 2-MLCL(16:0/16:0/16:0/0:0); CDP-DG(14:1(11Z)/20:0); CDP-DG(14:1(9Z)/20:0); PA(14:1(11Z)/20:0); PGP(14:1(11Z)/20:0); PG(14:1(11Z)/20:0); Glycerone phosphate

Reactions of these enzymes among the pathway's metabolites
1. PA(14:1(11Z)/20:0) + Hydrogen Ion + Cytidine triphosphate => Pyrophosphate + CDP-DG(14:1(11Z)/20:0); enzyme: Phosphatidate cytidylyltransferase (CDS1), Phosphatidate cytidylyltransferase, mitochondrial (TAM41)
2. CDP-DG(14:1(11Z)/20:0) + Glycerol 3-phosphate => PGP(14:1(11Z)/20:0) + Hydrogen Ion + Cytidine monophosphate; enzyme: CDP-diacylglycerol--glycerol-3-phosphate 3-phosphatidyltransferase (PGS1)
3. PGP(14:1(11Z)/20:0) + Water => Phosphate + PG(14:1(11Z)/20:0); enzyme: Phosphatidylglycerophosphatase GEP4, mitochondrial (GEP4)
4. PG(14:1(11Z)/20:0) + CDP-DG(14:1(9Z)/20:0) => Cytidine monophosphate + Hydrogen Ion + CL(14:1(11Z)/20:0/14:1(9Z)/20:0); enzyme: Cardiolipin synthase (CRD1)
5. CL(14:1(11Z)/20:0/14:1(9Z)/20:0) => 1-MLCL(0:0/16:0/16:0/16:0); enzyme: Cld1p (N1P9W4)
6. 2-MLCL(16:0/16:0/16:0/0:0) => CL(14:1(11Z)/20:0/14:1(9Z)/20:0); enzyme: Taz1p (N1NWI7)

Pathway: Cardiolipin Biosynthesis CL(14:1(11Z)/20:0/14:1(9Z)/20:0) (PW010324)